One subsystem of 2098.12 (emmamglass/ProbioticsAndWomensHealth), a genome-scale metabolic model of Metamycoplasma hominis: 5 reactions and 3 genes.
The model file names no subsystems; reactions are grouped by the subsystem or pathway that their identifiers have in BiGG, VMH, KEGG or MetaCyc, so a group may be only a fragment of its pathway.
Gene identifiers with a prefix, such as mhom:MLBD4_02770, appear to be sequence matches in KEGG and can belong to other species.

1. 5,10-Methylenetetrahydrofolate:glycine hydroxymethyltransferase, EC 2.1.2.1
   L-Serine + Tetrahydrofolate <-> 5-10-Methylenetetrahydrofolate + H2O + Glycine  (cytosol)
   Genes: mhom:MLBD4_02770

2. Creatine amidinohydrolase, EC 3.5.3.3
   Creatine + H2O -> Urea + Sarcosine  (cytosol)
   Genes: mamo:A6B35_32655

3. R09800, EC 3.5.4.44
   Ectoine + H2O <-> (2S)-2-acetamido-4-aminobutanoate  (cytosol)
   Genes: bco:Bcell_3360

4. L-Serine Hydro-Lyase (Adding Hydrogen Sulfide, L-Cysteine-Forming), EC 4.2.1.22
   L-Serine + H+ + H2S <-> H2O + L-Cysteine  (cytosol)

5. L-Aspartate-4-semialdehyde:NAD+ oxidoreductase, EC 1.2.1.-, 1.2.1.M5
   L-Aspartate4-semialdehyde + H2O + NAD -> NADH + L-Aspartate + 2 H+  (cytosol)

Genes: mhom:MLBD4_02770, mamo:A6B35_32655, bco:Bcell_3360

Subsystem: Glycine, serine and threonine metabolism